Achromobacter xylosoxidans GCA_028462445.1 (cristalzucsd/Achromobacter_xylosoxidans): Metabolite Repair
Organism: Achromobacter xylosoxidans
8 reactions and 2 genes.
The model file names no subsystems; reactions are grouped by the subsystem or pathway that their identifiers have in BiGG, VMH, KEGG or MetaCyc, so a group may be only a fragment of its pathway.

1. NADH hydratase
   H2O + NADH => (R)-NADHX  (cytoplasm)
   Genes: G_MDC6164853__46__1

2. NADHX epimerase
   Adenosine 5'-(3-{5-[(2S)-5-carbamoyl-2-hydroxy-3,4-dihydropyridin-1-yl]-5-deoxy-?-D-ribofuranosyl} dihydrogen diphosphate) <=> (R)-NADHX  (cytoplasm)
   Genes: G_MDC6160613__46__1

3. NADPH hydratase
   H2O + NADPH => (R)-NADPHX  (cytoplasm)
   Genes: G_MDC6164853__46__1

4. NADPHX epimerase
   (R)-NADPHX <=> (S)-NADPHX  (cytoplasm)
   Genes: G_MDC6160613__46__1

5. NADPHX dehydratase
   ADP + (S)-NADPHX => H+ + Phosphate + NADPH + AMP  (cytoplasm)
   Genes: G_MDC6160613__46__1

6. NADPH hydratase
   H2O + NADPH => (S)-NADPHX  (cytoplasm)
   Genes: G_MDC6164853__46__1

7. NADH hydratase
   H2O + NADH => Adenosine 5'-(3-{5-[(2S)-5-carbamoyl-2-hydroxy-3,4-dihydropyridin-1-yl]-5-deoxy-?-D-ribofuranosyl} dihydrogen diphosphate)  (cytoplasm)
   Genes: G_MDC6164853__46__1

8. NADHX dehydratase
   ADP + Adenosine 5'-(3-{5-[(2S)-5-carbamoyl-2-hydroxy-3,4-dihydropyridin-1-yl]-5-deoxy-?-D-ribofuranosyl} dihydrogen diphosphate) => H+ + Phosphate + NADH + AMP  (cytoplasm)
   Genes: G_MDC6160613__46__1